Pathway: Biosynthesis of secondary metabolites - Streptococcus suis 05ZYH33 (serotype 2) (part 2 of 2)
KEGG pathway ssu01110
Organism: Streptococcus suis 05ZYH33 (serotype 2) (Prokaryotes > Bacteria > Bacilli > Streptococcus)
Derived from the reference map by orthology, which does not show that the pathway is active here.

Further reactions
* 3-Phospho-D-glycerate <=> 3-Phosphonooxypyruvate. 3-Phospho-D-glycerate + NAD+ <=> 3-Phosphonooxypyruvate + NADH + H+ (R01513, EC 1.1.1.95). Catalysed by D-3-phosphoglycerate dehydrogenase / 2-oxoglutarate reductase: SSU05_0667.
* L-Serine <=> Pyruvate. L-Serine <=> Pyruvate + Ammonia (R00220, EC 4.3.1.17, 4.3.1.19). Catalysed by L-serine dehydratase: SSU05_2171, SSU05_2172; threonine dehydratase: SSU05_1885.
* L-Serine <=> O-Phospho-L-serine. O-Phospho-L-serine + H2O <=> L-Serine + Orthophosphate (R00582, EC 3.1.3.3). Catalysed by phosphoserine phosphatase: SSU05_1508.
* O-Phospho-L-serine <=> 3-Phosphonooxypyruvate. O-Phospho-L-serine + 2-Oxoglutarate <=> 3-Phosphonooxypyruvate + L-Glutamate (R04173, EC 2.6.1.52). Catalysed by phosphoserine aminotransferase: SSU05_0665.
* L-Cystathionine <=> L-Homocysteine. L-Cystathionine + H2O <=> L-Homocysteine + Ammonia + Pyruvate (R01286, EC 4.4.1.13). Catalysed by cysteine-S-conjugate beta-lyase: SSU05_1561.
* 2-(2'-Methylthio)ethylmalic acid <=> 3-(2'-Methylthio)ethylmalic acid (R08620, EC 4.2.1.170). Catalysed by 3-isopropylmalate/(R)-2-methylmalate dehydratase large subunit: SSU05_1947.
* 2-Oxo-5-methylthiopentanoic acid <=> Homomethionine. 2-Oxo-5-methylthiopentanoic acid + L-Amino acid <=> Homomethionine + 2-Oxo acid (R08622, EC 2.6.1.-). Catalysed by branched-chain amino acid aminotransferase: SSU05_0767.
* L-Homocysteine <=> L-Methionine. 5-Methyltetrahydropteroyltri-L-glutamate + L-Homocysteine <=> Tetrahydropteroyltri-L-glutamate + L-Methionine (R04405, EC 2.1.1.14). Catalysed by 5-methyltetrahydropteroyltriglutamate--homocysteine methyltransferase: SSU05_1774.
* L-Homocysteine <=> L-Methionine. S-Methyl-L-methionine + L-Homocysteine <=> 2 L-Methionine (R11063, EC 2.1.1.10). Catalysed by homocysteine S-methyltransferase: SSU05_2024.
* D-Glycerate <=> 2-Phospho-D-glycerate. D-Glycerate + ATP <=> 2-Phospho-D-glycerate + ADP (R08572, EC 2.7.1.165). Catalysed by glycerate 2-kinase: SSU05_1505.
* 2-Phospho-D-glycerate <=> Phosphoenolpyruvate. 2-Phospho-D-glycerate <=> Phosphoenolpyruvate + H2O (R00658, EC 4.2.1.11). Catalysed by enolase 1/2/3: SSU05_1503.
* 2-Phospho-D-glycerate <=> 3-Phospho-D-glycerate (R01518, EC 5.4.2.11). Catalysed by 2,3-bisphosphoglycerate-dependent phosphoglycerate mutase: SSU05_1638.
* Ammonia <=> Carbamoyl phosphate. ATP + Ammonia + HCO3- <=> ADP + Carbamoyl phosphate + H2O (R00150, EC 2.7.2.2). Catalysed by carbamate kinase: SSU05_0627.
* Ammonia <=> L-Glutamine. L-Glutamine + H2O <=> L-Glutamate + Ammonia (R00256, EC 6.3.5.5). Catalysed by carbamoyl-phosphate synthase large subunit: SSU05_0792; carbamoyl-phosphate synthase small subunit: SSU05_0791.
* L-Proline <=> (S)-1-Pyrroline-5-carboxylate. L-Proline + NAD+ <=> (S)-1-Pyrroline-5-carboxylate + NADH + H+ (R01248, EC 1.5.1.2). Catalysed by pyrroline-5-carboxylate reductase: SSU05_0559.
* L-Proline <=> (S)-1-Pyrroline-5-carboxylate. L-Proline + NADP+ <=> (S)-1-Pyrroline-5-carboxylate + NADPH + H+ (R01251, EC 1.5.1.2). Catalysed by pyrroline-5-carboxylate reductase: SSU05_0559.
* ATP + Glycerol <=> ADP + sn-Glycerol 3-phosphate (R00847, EC 2.7.1.30). Catalysed by glycerol kinase: SSU05_0722.
* Links Glycerol and Glycerone. Glycerol + NAD+ <=> Glycerone + NADH + H+ (R01034, EC 1.1.1.6). Catalysed by glycerol dehydrogenase: SSU05_0717.
* Phosphatidate <=> CDP-diacylglycerol. CTP + Phosphatidate <=> Diphosphate + CDP-diacylglycerol (R01799, EC 2.7.7.41). Catalysed by phosphatidate cytidylyltransferase: SSU05_1963.
* Phosphatidate <=> 1-Acyl-sn-glycerol 3-phosphate. Phosphatidate + CoA <=> 1-Acyl-sn-glycerol 3-phosphate + Acyl-CoA (R02241, EC 2.3.1.51). Catalysed by 1-acyl-sn-glycerol-3-phosphate acyltransferase: SSU05_0652.
* 1,2-Diacyl-sn-glycerol <=> Phosphatidate. ATP + 1,2-Diacyl-sn-glycerol <=> ADP + Phosphatidate (R02240, EC 2.7.1.107). Catalysed by diacylglycerol kinase (ATP): SSU05_1179.
* ADP <=> ATP. ATP + NDP <=> ADP + Nucleoside triphosphate (R00331, EC 2.7.4.6). Catalysed by nucleoside-diphosphate kinase: SSU05_0839.
* L-Glutamate 5-semialdehyde <=> L-Glutamyl 5-phosphate. L-Glutamate 5-semialdehyde + Orthophosphate + NADP+ <=> L-Glutamyl 5-phosphate + NADPH + H+ (R03313, EC 1.2.1.41). Catalysed by glutamate-5-semialdehyde dehydrogenase: SSU05_0558.
* sn-Glycerol 3-phosphate <=> Glycerone phosphate. sn-Glycerol 3-phosphate + NAD+ <=> Glycerone phosphate + NADH + H+ (R00842, EC 1.1.1.94). Catalysed by glycerol-3-phosphate dehydrogenase (NAD(P)+): SSU05_2040.
* sn-Glycerol 3-phosphate <=> Glycerone phosphate. sn-Glycerol 3-phosphate + NADP+ <=> Glycerone phosphate + NADPH + H+ (R00844, EC 1.1.1.94). Catalysed by glycerol-3-phosphate dehydrogenase (NAD(P)+): SSU05_2040.
* sn-Glycerol 3-phosphate <=> Glycerone phosphate. sn-Glycerol 3-phosphate + Oxygen <=> Glycerone phosphate + Hydrogen peroxide (R00846, EC 1.1.3.21). Catalysed by alpha-glycerophosphate oxidase: SSU05_0723.
* sn-Glycerol 3-phosphate <=> 1-Acyl-sn-glycerol 3-phosphate. Acyl phosphate + sn-Glycerol 3-phosphate <=> 1-Acyl-sn-glycerol 3-phosphate + Orthophosphate (R12241, EC 2.3.1.275). Catalysed by acyl phosphate:glycerol-3-phosphate acyltransferase: SSU05_0756.
* D-Ribulose 5-phosphate <=> D-Xylulose 5-phosphate (R01529, EC 5.1.3.1). Catalysed by ribulose-phosphate 3-epimerase: SSU05_1993.
* D-Fructose 6-phosphate <=> D-Fructose 1,6-bisphosphate. ATP + D-Fructose 6-phosphate <=> ADP + D-Fructose 1,6-bisphosphate (R00756, EC 2.7.1.11). Catalysed by 6-phosphofructokinase 1: SSU05_0543.
* D-Fructose 1,6-bisphosphate <=> Glycerone phosphate + D-Glyceraldehyde 3-phosphate (R01068, EC 4.1.2.13). Catalysed by fructose-bisphosphate aldolase, class II: SSU05_0336.
* D-Glyceraldehyde 3-phosphate <=> Glycerone phosphate (R01015, EC 5.3.1.1). Catalysed by triosephosphate isomerase (TIM): SSU05_0531.
* D-Glyceraldehyde 3-phosphate <=> 3-Phospho-D-glyceroyl phosphate. D-Glyceraldehyde 3-phosphate + Orthophosphate + NAD+ <=> 3-Phospho-D-glyceroyl phosphate + NADH + H+ (R01061, EC 1.2.1.12). Catalysed by glyceraldehyde 3-phosphate dehydrogenase (phosphorylating): SSU05_0155.
* D-Glyceraldehyde 3-phosphate + D-Fructose 6-phosphate <=> D-Erythrose 4-phosphate + D-Xylulose 5-phosphate. D-Fructose 6-phosphate + D-Glyceraldehyde 3-phosphate <=> D-Erythrose 4-phosphate + D-Xylulose 5-phosphate (R01067, EC 2.2.1.1). Catalysed by transketolase: SSU05_2054.
* D-Glyceraldehyde 3-phosphate + Sedoheptulose 7-phosphate <=> D-Xylulose 5-phosphate + D-Ribose 5-phosphate. Sedoheptulose 7-phosphate + D-Glyceraldehyde 3-phosphate <=> D-Ribose 5-phosphate + D-Xylulose 5-phosphate (R01641, EC 2.2.1.1). Catalysed by transketolase: SSU05_2054.
* D-Ribose 5-phosphate <=> 5-Phospho-alpha-D-ribose 1-diphosphate. ATP + D-Ribose 5-phosphate <=> AMP + 5-Phospho-alpha-D-ribose 1-diphosphate (R01049, EC 2.7.6.1). Catalysed by ribose-phosphate pyrophosphokinase: SSU05_0021, SSU05_1065.
* D-Ribose 5-phosphate <=> D-Ribulose 5-phosphate (R01056, EC 5.3.1.6). Catalysed by ribose 5-phosphate isomerase A: SSU05_1449.
* D-Glyceraldehyde 3-phosphate + Sedoheptulose 7-phosphate <=> D-Erythrose 4-phosphate + D-Fructose 6-phosphate. Sedoheptulose 7-phosphate + D-Glyceraldehyde 3-phosphate <=> D-Erythrose 4-phosphate + D-Fructose 6-phosphate (R08575, EC 2.2.1.2). Catalysed by transaldolase: SSU05_0715.
* 2-Oxoadipate <=> Glutaryl-CoA. 2-Oxoadipate + CoA + NAD+ <=> Glutaryl-CoA + CO2 + NADH + H+ (R01933, EC 1.2.1.-). Catalysed by dihydrolipoyl dehydrogenase: SSU05_1838.
* L-Arginine <=> L-Citrulline. L-Arginine + H2O <=> L-Citrulline + Ammonia (R00552, EC 3.5.3.6). Catalysed by arginine deiminase: SSU05_0624.
* Prephenate <=> 3-(4-Hydroxyphenyl)pyruvate. Prephenate + NAD+ <=> 3-(4-Hydroxyphenyl)pyruvate + CO2 + NADH + H+ (R01728, EC 1.3.1.12). Catalysed by prephenate dehydrogenase: SSU05_1261.
* Isocitrate <=> Oxalosuccinate. Isocitrate + NADP+ <=> Oxalosuccinate + NADPH + H+ (R01899, EC 1.1.1.42). Catalysed by isocitrate dehydrogenase: SSU05_1202.
* Oxalosuccinate <=> 2-Oxoglutarate. Oxalosuccinate <=> 2-Oxoglutarate + CO2 (R00268, EC 1.1.1.42). Catalysed by isocitrate dehydrogenase: SSU05_1202.
* D-Glucose 1-phosphate <=> alpha-D-Glucose 6-phosphate (R00959, EC 5.4.2.2). Catalysed by phosphoglucomutase: SSU05_0686.
* alpha-D-Glucose 6-phosphate <=> beta-D-Glucose 6-phosphate (R02739, EC 5.3.1.9). Catalysed by glucose-6-phosphate isomerase: SSU05_2051.
* beta-D-Glucose 6-phosphate <=> D-Glucono-1,5-lactone 6-phosphate. beta-D-Glucose 6-phosphate + NADP+ <=> D-Glucono-1,5-lactone 6-phosphate + NADPH + H+ (R02736, EC 1.1.1.363, 1.1.1.49). Catalysed by glucose-6-phosphate 1-dehydrogenase: SSU05_1184.
* D-Glucono-1,5-lactone 6-phosphate <=> 6-Phospho-D-gluconate. D-Glucono-1,5-lactone 6-phosphate + H2O <=> 6-Phospho-D-gluconate (R02035, EC 3.1.1.31). Catalysed by 6-phosphogluconolactonase: SSU05_1497.
* 6-Phospho-D-gluconate <=> D-Ribulose 5-phosphate. 6-Phospho-D-gluconate + NADP+ <=> D-Ribulose 5-phosphate + CO2 + NADPH + H+ (R01528, EC 1.1.1.44). Catalysed by 6-phosphogluconate dehydrogenase: SSU05_1733, SSU05_1735.
* 6-Phospho-D-gluconate <=> D-Ribulose 5-phosphate. 6-Phospho-D-gluconate + NAD+ <=> D-Ribulose 5-phosphate + CO2 + NADH + H+ (R10221, EC 1.1.1.343). Catalysed by 6-phosphogluconate dehydrogenase: SSU05_1733, SSU05_1735.
* beta-D-Glucose 6-phosphate <=> D-Glucono-1,5-lactone 6-phosphate. beta-D-Glucose 6-phosphate + NAD+ <=> D-Glucono-1,5-lactone 6-phosphate + NADH + H+ (R10907, EC 1.1.1.363). Catalysed by glucose-6-phosphate 1-dehydrogenase: SSU05_1184.
* alpha-D-Glucose 6-phosphate <=> beta-D-Fructose 6-phosphate (R02740, EC 5.3.1.9). Catalysed by glucose-6-phosphate isomerase: SSU05_2051.
* alpha-D-Glucose 6-phosphate <=> D-Fructose 6-phosphate (R13199, EC 5.3.1.9). Catalysed by glucose-6-phosphate isomerase: SSU05_2051.
* D-Glucose 1-phosphate <=> D-Glucose 6-phosphate (R08639, EC 5.4.2.2). Catalysed by phosphoglucomutase: SSU05_0686.
* D-Glucose 6-phosphate <=> D-Glucose. ATP + D-Glucose <=> ADP + D-Glucose 6-phosphate (R00299, EC 2.7.1.2). Catalysed by glucokinase: SSU05_0832.
* D-Glucose 6-phosphate <=> D-Fructose 6-phosphate (R00771, EC 5.3.1.9). Catalysed by glucose-6-phosphate isomerase: SSU05_2051.
* 1D-myo-Inositol 3-phosphate <=> myo-Inositol. 1D-myo-Inositol 3-phosphate + H2O <=> myo-Inositol + Orthophosphate (R01187, EC 3.1.3.25). Catalysed by myo-inositol-1(or 4)-monophosphatase: SSU05_1109.
* Starch <=> D-Glucose 1-phosphate. Starch + Orthophosphate <=> Amylose + D-Glucose 1-phosphate (R02111, EC 2.4.1.1). Catalysed by glycogen phosphorylase: SSU05_0394, SSU05_1444; 4-alpha-glucanotransferase: SSU05_0392, SSU05_0393, SSU05_2131, SSU05_2132; pullulanase: SSU05_2138.
* L-Homoserine <=> O-Succinyl-L-homoserine. Succinyl-CoA + L-Homoserine <=> CoA + O-Succinyl-L-homoserine (R01777, EC 2.3.1.46). Catalysed by homoserine O-succinyltransferase/O-acetyltransferase: SSU05_1306.
* O-Succinyl-L-homoserine <=> Succinate + L-Cystathionine. O-Succinyl-L-homoserine + L-Cysteine <=> L-Cystathionine + Succinate (R03260, EC 2.5.1.48). Catalysed by cystathionine gamma-synthase: SSU05_1562.
* L-Threonine <=> Glycine. L-Threonine <=> Glycine + Acetaldehyde (R00751, EC 4.1.2.48). Catalysed by threonine aldolase: SSU05_0774.
* L-Threonine <=> 2-Oxobutanoate. L-Threonine <=> 2-Oxobutanoate + Ammonia (R00996, EC 4.3.1.19). Catalysed by threonine dehydratase: SSU05_1885.
* Aminofructose 6-phosphate <=> Iminoerythrose 4-phosphate. Aminofructose 6-phosphate + D-Ribose 5-phosphate <=> Iminoerythrose 4-phosphate + Sedoheptulose 7-phosphate (R06590, EC 2.2.1.1). Catalysed by transketolase: SSU05_2054.
* AMP <=> ADP. ATP + AMP <=> 2 ADP (R00127, EC 2.7.4.3). Catalysed by adenylate kinase: SSU05_0091.
* IMP <=> 1-(5'-Phosphoribosyl)-5-formamido-4-imidazolecarboxamide. IMP + H2O <=> 1-(5'-Phosphoribosyl)-5-formamido-4-imidazolecarboxamide (R01127, EC 3.5.4.10). Catalysed by phosphoribosylaminoimidazolecarboxamide formyltransferase / IMP cyclohydrolase: SSU05_0032.
* IMP <=> Xanthosine 5'-phosphate. IMP + NAD+ + H2O <=> Xanthosine 5'-phosphate + NADH + H+ (R01130, EC 1.1.1.205). Catalysed by IMP dehydrogenase: SSU05_2183.
* Xanthosine 5'-phosphate <=> Xanthine. Xanthosine 5'-phosphate + Diphosphate <=> Xanthine + 5-Phospho-alpha-D-ribose 1-diphosphate (R02142, EC 2.4.2.8). Catalysed by hypoxanthine phosphoribosyltransferase: SSU05_0014.
* Xanthosine 5'-phosphate <=> Xanthosine. Xanthosine 5'-phosphate + H2O <=> Xanthosine + Orthophosphate (R02719, EC 3.1.3.5). Catalysed by 5'-nucleotidase: SSU05_1538; 5'-nucleotidase / UDP-sugar diphosphatase: SSU05_2116.
* Xanthosine <=> Xanthine. Xanthosine + Orthophosphate <=> Xanthine + alpha-D-Ribose 1-phosphate (R02297, EC 2.4.2.1). Catalysed by purine-nucleoside phosphorylase: SSU05_1446; purine-nucleoside phosphorylase: SSU05_1445.
* L-Asparagine <=> L-Aspartate. ATP + L-Aspartate + Ammonia <=> AMP + Diphosphate + L-Asparagine (R00483, EC 6.3.1.1). Catalysed by aspartate--ammonia ligase: SSU05_0467.
* L-Asparagine <=> L-Aspartate. L-Asparagine + H2O <=> L-Aspartate + Ammonia (R00485, EC 3.5.1.1). Catalysed by L-asparaginase: SSU05_0345.
* L-Asparagine <=> L-Aspartate. ATP + L-Aspartate + L-Glutamine + H2O <=> AMP + Diphosphate + L-Asparagine + L-Glutamate (R00578, EC 6.3.5.4). Catalysed by asparagine synthase (glutamine-hydrolysing): SSU05_0912.
* (S)-Lactate <=> Pyruvate. (S)-Lactate + NAD+ <=> Pyruvate + NADH + H+ (R00703, EC 1.1.1.27). Catalysed by L-lactate dehydrogenase: SSU05_1076.
* Ethanol <=> Acetaldehyde. Ethanol + NAD+ <=> Acetaldehyde + NADH + H+ (R00754, EC 1.1.1.1). Catalysed by acetaldehyde dehydrogenase / alcohol dehydrogenase: SSU05_0280; alcohol dehydrogenase, propanol-preferring: SSU05_0279.
* 5-Phosphoribosylamine <=> 5-Phospho-alpha-D-ribose 1-diphosphate. 5-Phosphoribosylamine + Diphosphate + L-Glutamate <=> L-Glutamine + 5-Phospho-alpha-D-ribose 1-diphosphate + H2O (R01072, EC 2.4.2.14). Catalysed by amidophosphoribosyltransferase: SSU05_0028.
* L-Leucine <=> 4-Methyl-2-oxopentanoate. L-Leucine + 2-Oxoglutarate <=> 4-Methyl-2-oxopentanoate + L-Glutamate (R01090, EC 2.6.1.42). Catalysed by branched-chain amino acid aminotransferase: SSU05_0767.
* alpha-D-Glucose <=> beta-D-Glucose (R01602, EC 5.1.3.3). Catalysed by aldose 1-epimerase: SSU05_0454.
* beta-D-Glucose <=> beta-D-Glucose 6-phosphate. ATP + beta-D-Glucose <=> ADP + beta-D-Glucose 6-phosphate (R01600, EC 2.7.1.2). Catalysed by glucokinase: SSU05_0832.
* Apo-[acyl-carrier protein] <=> Acyl-carrier protein. CoA + Apo-[acyl-carrier protein] <=> Adenosine 3',5'-bisphosphate + Acyl-carrier protein (R01625, EC 2.7.8.7). Catalysed by holo-[acyl-carrier protein] synthase: SSU05_1813.
* alpha-D-Glucose <=> alpha-D-Glucose 6-phosphate. ATP + alpha-D-Glucose <=> ADP + alpha-D-Glucose 6-phosphate (R01786, EC 2.7.1.2). Catalysed by glucokinase: SSU05_0832.
* Bilirubin beta-diglucuronide <=> D-Urobilinogen. Bilirubin beta-diglucuronide + 2 H2O + 3 Reduced acceptor <=> D-Urobilinogen + 2 D-Glucuronate + 3 Acceptor (R04979, EC 3.2.1.31). Catalysed by beta-glucuronidase: SSU05_1163.
* Prunasin <=> Mandelonitrile. Prunasin + H2O <=> Mandelonitrile + D-Glucose (R02558, EC 3.2.1.21). Catalysed by beta-glucosidase: SSU05_2145, SSU05_2147.
* N6-Acetyl-LL-2,6-diaminoheptanedioate <=> LL-2,6-Diaminoheptanedioate. N6-Acetyl-LL-2,6-diaminoheptanedioate + H2O <=> Acetate + LL-2,6-Diaminoheptanedioate (R02733, EC 3.5.1.47). Catalysed by N-acetyldiaminopimelate deacetylase: SSU05_2044.
* Prunasin <=> Amygdalin. Prunasin + D-Glucose <=> Amygdalin + H2O (R02985, EC 3.2.1.21). Catalysed by beta-glucosidase: SSU05_2145, SSU05_2147.
* 5-Phosphoribosylamine <=> 5'-Phosphoribosylglycinamide. ATP + 5-Phosphoribosylamine + Glycine <=> ADP + Orthophosphate + 5'-Phosphoribosylglycinamide (R04144, EC 6.3.4.13). Catalysed by phosphoribosylamine---glycine ligase: SSU05_0033.
* 5'-Phosphoribosylglycinamide <=> 5'-Phosphoribosyl-N-formylglycinamide. 10-Formyltetrahydrofolate + 5'-Phosphoribosylglycinamide <=> Tetrahydrofolate + 5'-Phosphoribosyl-N-formylglycinamide (R04325, EC 2.1.2.2). Catalysed by phosphoribosylglycinamide formyltransferase 1: SSU05_0030, SSU05_0031.
* 5'-Phosphoribosyl-N-formylglycinamide <=> 2-(Formamido)-N1-(5'-phosphoribosyl)acetamidine. ATP + 5'-Phosphoribosyl-N-formylglycinamide + L-Glutamine + H2O <=> ADP + Orthophosphate + 2-(Formamido)-N1-(5'-phosphoribosyl)acetamidine + L-Glutamate (R04463, EC 6.3.5.3). Catalysed by phosphoribosylformylglycinamidine synthase: SSU05_0027.
* 2-(Formamido)-N1-(5'-phosphoribosyl)acetamidine <=> Aminoimidazole ribotide. ATP + 2-(Formamido)-N1-(5'-phosphoribosyl)acetamidine <=> ADP + Orthophosphate + Aminoimidazole ribotide (R04208, EC 6.3.3.1). Catalysed by phosphoribosylformylglycinamidine cyclo-ligase: SSU05_0029.
* Aminoimidazole ribotide <=> 5-Carboxyamino-1-(5-phospho-D-ribosyl)imidazole. ATP + Aminoimidazole ribotide + HCO3- <=> ADP + Orthophosphate + 5-Carboxyamino-1-(5-phospho-D-ribosyl)imidazole (R07404, EC 6.3.4.18). Catalysed by 5-(carboxyamino)imidazole ribonucleotide synthase: SSU05_0035.
* 5-Carboxyamino-1-(5-phospho-D-ribosyl)imidazole <=> 1-(5-Phospho-D-ribosyl)-5-amino-4-imidazolecarboxylate (R07405, EC 5.4.99.18). Catalysed by 5-(carboxyamino)imidazole ribonucleotide mutase: SSU05_0034.
* 1-(5-Phospho-D-ribosyl)-5-amino-4-imidazolecarboxylate <=> 1-(5'-Phosphoribosyl)-5-amino-4-(N-succinocarboxamide)-imidazole. ATP + 1-(5-Phospho-D-ribosyl)-5-amino-4-imidazolecarboxylate + L-Aspartate <=> ADP + Orthophosphate + 1-(5'-Phosphoribosyl)-5-amino-4-(N-succinocarboxamide)-imidazole (R04591, EC 6.3.2.6). Catalysed by phosphoribosylaminoimidazole-succinocarboxamide synthase: SSU05_0026.
* 1-(5'-Phosphoribosyl)-5-amino-4-(N-succinocarboxamide)-imidazole <=> 1-(5'-Phosphoribosyl)-5-amino-4-imidazolecarboxamide. 1-(5'-Phosphoribosyl)-5-amino-4-(N-succinocarboxamide)-imidazole <=> Fumarate + 1-(5'-Phosphoribosyl)-5-amino-4-imidazolecarboxamide (R04559, EC 4.3.2.2). Catalysed by adenylosuccinate lyase: SSU05_0039.
* 1-(5'-Phosphoribosyl)-5-amino-4-imidazolecarboxamide <=> 1-(5'-Phosphoribosyl)-5-formamido-4-imidazolecarboxamide. 10-Formyltetrahydrofolate + 1-(5'-Phosphoribosyl)-5-amino-4-imidazolecarboxamide <=> Tetrahydrofolate + 1-(5'-Phosphoribosyl)-5-formamido-4-imidazolecarboxamide (R04560, EC 2.1.2.3). Catalysed by phosphoribosylaminoimidazolecarboxamide formyltransferase / IMP cyclohydrolase: SSU05_0032.
* N6-Acetyl-LL-2,6-diaminoheptanedioate <=> N-Acetyl-L-2-amino-6-oxopimelate. N6-Acetyl-LL-2,6-diaminoheptanedioate + 2-Oxoglutarate <=> N-Acetyl-L-2-amino-6-oxopimelate + L-Glutamate (R04467, EC 2.6.1.-). Catalysed by aminotransferase: SSU05_0022.
* Links Sinigrin and Sinigrin-6-phosphate. Sinigrin + Protein N(pi)-phospho-L-histidine <=> Sinigrin-6-phosphate + Protein histidine (R13791, EC 2.7.1.-). Catalysed by beta-glucoside PTS system EIICBA component: SSU05_1490.
* UDP-glucose <=> D-Glucose 1-phosphate. UTP + D-Glucose 1-phosphate <=> Diphosphate + UDP-glucose (R00289, EC 2.7.7.9). Catalysed by UTP--glucose-1-phosphate uridylyltransferase: SSU05_2041.
* D-Fructose <=> D-Fructose 6-phosphate. ATP + D-Fructose <=> ADP + D-Fructose 6-phosphate (R00760, EC 2.7.1.4). Catalysed by fructokinase: SSU05_1816.
* Sucrose <=> D-Fructose. Sucrose + H2O <=> D-Fructose + D-Glucose (R00801, EC 3.2.1.26). Catalysed by beta-fructofuranosidase: SSU05_1337, SSU05_1818.
* Enzyme N6-(dihydrolipoyl)lysine + NAD+ <=> Enzyme N6-(lipoyl)lysine + NADH + H+ (R07618, EC 1.8.1.4). Catalysed by dihydrolipoyl dehydrogenase: SSU05_1838.
* Sinigrin-6-phosphate + H2O <=> Allyl isothiocyanate + Sulfate + D-Glucose 6-phosphate (R13792, EC 3.2.1.86). Catalysed by 6-phospho-beta-glucosidase: SSU05_0184, SSU05_1489, SSU05_2078.

Other genes on the map
* SSU05_0024: Fatty acid/phospholipid biosynthesis enzyme [K03621; EC 2.3.1.274]

Modules complete in this genome
* Valine/isoleucine biosynthesis, pyruvate => valine / 2-oxobutanoate => isoleucine (M00019)
* Cysteine biosynthesis, serine => cysteine (M00021)
* C10-C20 isoprenoid biosynthesis, bacteria (M00364)
* Threonine biosynthesis, aspartate => homoserine => threonine (M00018)
* Leucine biosynthesis, 2-oxoisovalerate => 2-oxoisocaproate (M00432)
* dTDP-L-Rha biosynthesis, Glc-1P => dTDP-L-Rha (M00793)

Related pathways
* Glycolysis / Gluconeogenesis; Citrate cycle (TCA cycle); Pentose phosphate pathway; Ascorbate and aldarate metabolism; Mycolic acid biosynthesis; Ubiquinone and other terpenoid-quinone biosynthesis; Arginine biosynthesis; Purine metabolism; Alanine, aspartate and glutamate metabolism; Glycine, serine and threonine metabolism; Monobactam biosynthesis; Cysteine and methionine metabolism; Valine, leucine and isoleucine degradation; Valine, leucine and isoleucine biosynthesis; Lysine biosynthesis; Carbapenem biosynthesis; Tryptophan metabolism; Phenylalanine, tyrosine and tryptophan biosynthesis; Novobiocin biosynthesis; Cyanoamino acid metabolism; Starch and sucrose metabolism; Streptomycin biosynthesis; Polyketide sugar unit biosynthesis; Acarbose and validamycin biosynthesis; Glycerophospholipid metabolism; Glyoxylate and dicarboxylate metabolism; Butanoate metabolism; Riboflavin metabolism; Pantothenate and CoA biosynthesis; Terpenoid backbone biosynthesis; Biosynthesis of various plant secondary metabolites
